Chorismate Synthesis in an organism or community that the file does not name
Subsystem of 2016_01_12_model (marichards/methanococcus), a genome-scale metabolic model of an organism or community that the file does not name. It holds 9 reactions and 8 genes.

1. Prephenate:NADP+ oxidoreductase(decarboxylating) (rxn01269[c0]), EC 1.3.1.13, 1.3.1.43
   NADP + Prephenate => CO2 + NADPH + p-hydroxyphenylpyruvate  (cytosol)
   Genes: mmp1514

2. ATP:shikimate 3-phosphotransferase (rxn01739[c0]), EC 2.7.1.71
   ATP + Shikimate <=> ADP + 3-phosphoshikimate  (cytosol)
   Genes: mmp0320

3. Phosphoenolpyruvate:3-phosphoshikimate (rxn02476[c0]), EC 2.5.1.19
   Phosphoenolpyruvate + 3-phosphoshikimate <=> H+ + Phosphate + 5-O--1-Carboxyvinyl-3-phosphoshikimate  (cytosol)
   Genes: mmp1205

4. 5-O-(1-Carboxyvinyl)-3-phosphoshikimate phosphate-lyase (rxn01255[c0]), EC 4.2.3.5
   5-O--1-Carboxyvinyl-3-phosphoshikimate => H+ + Phosphate + Chorismate  (cytosol)
   Genes: mmp1333

5. Shikimate:NADP+ 5-oxidoreductase (rxn01740[c0]), EC 1.1.1.25, 1.1.1.282
   NADP + Shikimate <=> H+ + NADPH + 3-Dehydroshikimate  (cytosol)
   Genes: mmp0936

6. Prephenate:NAD+ oxidoreductase(decarboxylating) (rxn01268[c0]), EC 1.3.1.12, 1.3.1.43, 1.3.1.52
   NAD + Prephenate => CO2 + NADH + p-hydroxyphenylpyruvate  (cytosol)
   Genes: mmp1514

7. Phosphoenolpyruvate:D-erythrose-4-phosphate (rxn01332[c0]), EC 2.5.1.54, 4.1.2.15
   H2O + Phosphoenolpyruvate + D-Erythrose4-phosphate => H+ + DAHP + Phosphate  (cytosol)
   Genes: mmp1528

8. 2-Dehydro-3-deoxy-D-arabino-heptonate 7-phosphate phosphate-lyase (rxn02212[c0]), EC 4.2.3.4, 4.6.1.3
   DAHP => H+ + 5-Dehydroquinate + Phosphate  (cytosol)
   Genes: mmp0006

9. 3-Dehydroquinate hydro-lyase (rxn02213[c0]), EC 4.2.1.10
   5-Dehydroquinate => H2O + 3-Dehydroshikimate  (cytosol)
   Genes: mmp1394